# Limonene and pinene degradation - Streptomyces sp. RLB1-33
KEGG pathway strl00903
Organism: Streptomyces sp. RLB1-33 (Prokaryotes > Bacteria > Actinomycetota > Streptomyces)
Derived from the reference map by orthology, which does not show that the pathway is active here.
Class: Metabolism > Metabolism of terpenoids and polyketides

Reactions:
* (3S,6R)-6-Isopropenyl-3-methyl-2-oxo-oxepanone => (5R)-6-Hydroxy-5-isopropenyl-2-methylhexanoate. (3S,6R)-6-Isopropenyl-3-methyl-2-oxo-oxepanone + H2O <=> (5R)-6-Hydroxy-5-isopropenyl-2-methylhexanoate (R06391, EC 3.1.1.83). Catalysed by epsilon-lactone hydrolase: HEP84_49955.
* (4R,7R)-4-Isopropenyl-7-methyl-2-oxo-oxepanone => (3R)-6-Hydroxy-3-isopropenyl-heptanoate. (4R,7R)-4-Isopropenyl-7-methyl-2-oxo-oxepanone + H2O <=> (3R)-6-Hydroxy-3-isopropenyl-heptanoate (R06390, EC 3.1.1.83). Catalysed by epsilon-lactone hydrolase: HEP84_49955.
* Perillyl aldehyde => Perillic acid. Perillyl aldehyde + H2O + NAD+ <=> Perillic acid + NADH + H+ (R06366, EC 1.2.1.3). Catalysed by aldehyde dehydrogenase (NAD+): HEP84_04145, HEP84_07010, HEP84_13930, HEP84_17720, HEP84_28855, HEP84_31870.
* (3S,6S)-6-Isopropenyl-3-methyl-2-oxo-oxepanone => (5S)-6-Hydroxy-5-isopropenyl-2-methylhexanoate. (3S,6S)-6-Isopropenyl-3-methyl-2-oxo-oxepanone + H2O <=> (5S)-6-Hydroxy-5-isopropenyl-2-methylhexanoate (R06393, EC 3.1.1.83). Catalysed by epsilon-lactone hydrolase: HEP84_49955.
* (4S,7R)-4-Isopropenyl-7-methyl-2-oxo-oxepanone => (3S)-6-Hydroxy-3-isopropenyl-heptanoate. (4S,7R)-4-Isopropenyl-7-methyl-2-oxo-oxepanone + H2O <=> (3S)-6-Hydroxy-3-isopropenyl-heptanoate (R06392, EC 3.1.1.83). Catalysed by epsilon-lactone hydrolase: HEP84_49955.
